A KEGG organism pathway
Organism: Acetobacter pasteurianus IFO 3283-03 (Prokaryotes > Bacteria > Alphaproteobacteria > Acetobacter)
Projected from a reference pathway through KEGG orthologs, so not all of it need apply to this organism.

Reaction sequence 1:
(1) D-Glucose 1-phosphate => dTDP-glucose. dTTP + D-Glucose 1-phosphate <=> Diphosphate + dTDP-glucose (R02328, EC 2.7.7.24). Catalysed by glucose-1-phosphate thymidylyltransferase: APA03_18070, APA03_25910.
(2) dTDP-glucose => dTDP-4-oxo-6-deoxy-D-glucose. dTDP-glucose <=> dTDP-4-oxo-6-deoxy-D-glucose + H2O (R06513, EC 4.2.1.46). Catalysed by dTDP-glucose 4,6-dehydratase: APA03_18080, APA03_25900.
(3) dTDP-4-oxo-6-deoxy-D-glucose <=> dTDP-4-dehydro-beta-L-rhamnose (R06514, EC 5.1.3.13). Catalysed by dTDP-4-dehydrorhamnose 3,5-epimerase: APA03_25920.
(4) dTDP-4-dehydro-beta-L-rhamnose => dTDP-L-rhamnose. dTDP-L-rhamnose + NADP+ <=> dTDP-4-dehydro-beta-L-rhamnose + NADPH + H+ (R02777, EC 1.1.1.133). Catalysed by dTDP-4-dehydrorhamnose reductase: APA03_25930.

Compounds on the reference map, across all species:
D-Glucose 1-phosphate; dTDP-4-dehydro-beta-L-rhamnose; dTDP-glucose; dTDP-6-deoxy-beta-L-talose; dTDP-L-rhamnose; dTDP-4-amino-4,6-dideoxy-D-glucose; dTDP-D-glucuronate; dTDP-3,4-dioxo-2,6-dideoxy-D-glucose; dTDP-D-fucose; dTDP-4-dimethylamino-4,6-dideoxy-5-C-methyl-D-allose; dTDP-4-oxo-5-C-methyl-L-rhamnose; dTDP-4-amino-4,6-dideoxy-5-C-methyl-D-allose; dTDP-4-oxo-6-deoxy-D-glucose; dTDP-3-oxo-6-deoxy-D-glucose; dTDP-3-oxo-4,6-dideoxy-D-glucose; dTDP-3-amino-3,4,6-trideoxy-D-glucose; dTDP-D-desosamine; dTDP-6-deoxy-D-allose; dTDP-3-methyl-4-oxo-2,6-dideoxy-L-allose; dTDP-L-mycarose; Maltol; dTDP-L-megosamine; dTDP-L-olivose; dTDP-L-oleandrose; dTDP-4-oxo-2,6-dideoxy-D-glucose; dTDP-3-amino-3,6-dideoxy-D-glucose; dTDP-4-oxo-6-deoxy-D-allose; dTDP-4-oxo-2,6-dideoxy-L-mannose; dTDP-4-oxo-2,6-dideoxy-D-allose; dTDP-D-mycaminose; dTDP-3-amino-2,3,6-trideoxy-4-keto-D-glucose; dTDP-5-dimethyl-L-lyxose; dTDP-3-oxo-2,6-dideoxy-D-glucose; dTDP-2,6-dideoxy-D-kanosamine; dTDP-D-angolosamine; dTDP-4-oxo-2,3,6-trideoxy-D-glucose; dTDP-4-amino-2,3,4,6-tetradeoxy-D-glucose; dTDP-D-forosamine; dTDP-3-methyl-4-oxo-2,6-dideoxy-D-glucose; dTDP-3-amino-3,6-dideoxy-alpha-D-galactopyranose; dTDP-3-dimethylamino-3,6-dideoxy-alpha-D-galactopyranose; dTDP-3-dehydro-6-deoxy-alpha-D-galactopyranose; dTDP-3-acetamido-3,6-dideoxy-alpha-D-galactopyranose; dTDP-alpha-D-fucofuranose; dTDP-3-O-methyl-4-oxo-2,6-dideoxy-L-mannose; dTDP-3-N,N-dimethylamino-2,3,6-trideoxy-4-keto-D-glucose; dTDP-3-N,N-dimethylamino-4-oxo-2,3,6-trideoxy-L-allose; dTDP-4-hydroxyamino-4,6-dideoxy-alpha-D-glucose; dTDP-4-deoxy-4-thio-alpha-D-digitoxose; dTDP-3-O-methyl-beta-L-rhamnose; dTDP-4-oxo-alpha-D-xylose; dTDP-4-oxo-2-deoxy-alpha-D-pentos-2-ene; dTDP-4-oxo-2-deoxy-beta-L-xylose; dTDP-4-amino-2,4-dideoxy-beta-L-xylose; dTDP-4-methylamino-2,4-dideoxy-beta-L-xylose; dTDP-4-ethylamino-3-O-methyl-2,4-dideoxy-L-threo-pentopyranose; dTDP-3-methyl-4-oxo-alpha-D-ribopyranose; dTDP-madurosamine

Name of this pathway: Polyketide sugar unit biosynthesis - Acetobacter pasteurianus IFO 3283-03
KEGG pathway apf00523
Class: Metabolism > Metabolism of terpenoids and polyketides

Modules complete in this genome:
dTDP-L-Rha biosynthesis, Glc-1P => dTDP-L-Rha (M00793)

Related pathways:
Novobiocin biosynthesis; Amino sugar and nucleotide sugar metabolism; Streptomycin biosynthesis
